# Cardiolipin Biosynthesis CL(16:0/17:0/17:0/i-19:0) (SMP0664305)

Organism: Rattus norvegicus
Category: Metabolite Pathway / Metabolic
Propagated by homology from SMP0223796

## Summary
Cardiolipin (CL) is an important component of the inner mitochondrial membrane where it constitutes about 20% of the total lipid composition. It is essential for the optimal function of numerous enzymes that are involved in mitochondrial energy metabolism (Wikipedia). Cardiolipin biosynthesis occurs mainly in the mitochondria, but there also exists an alternative synthesis route for CDP-diacylglycerol that takes place in the endoplasmic reticulum. This second route may supplement this pathway. All membrane-localized enzymes are coloured dark green in the image. First, dihydroxyacetone phosphate (or glycerone phosphate) from glycolysis is used by the cytosolic enzyme glycerol-3-phosphate dehydrogenase [NAD(+)] to synthesize sn-glycerol 3-phosphate. Second, the mitochondrial outer membrane enzyme glycerol-3-phosphate acyltransferase esterifies an acyl-group to the sn-1 position of sn-glycerol 3-phosphate to form 1-acyl-sn-glycerol 3-phosphate (lysophosphatidic acid or LPA). Third, the enzyme 1-acyl-sn-glycerol-3-phosphate acyltransferase converts LPA into phosphatidic acid (PA or 1,2-diacyl-sn-glycerol 3-phosphate) by esterifying an acyl-group to the sn-2 position of the glycerol backbone. PA is then transferred to the inner mitochondrial membrane to continue cardiolipin synthesis. Fourth, magnesium-dependent phosphatidate cytidylyltransferase catalyzes the conversion of PA into CDP-diacylglycerol. Fifth, CDP-diacylglycerol--glycerol-3-phosphate 3-phosphatidyltransferase synthesizes phosphatidylglycerophosphate (PGP). Sixth, phosphatidylglycerophosphatase and protein-tyrosine phosphatase dephosphorylates PGP to form phosphatidylglycerol (PG). Last, cardiolipin synthase catalyzes the synthesis of cardiolipin by transferring a phosphatidyl group from a second CDP-diacylglycerol to PG. It requires a divalent metal cation cofactor.

## References
PMID 15057822, PMID 22673903, PMID 15489334, PMID 15632090